33010.11 (emmamglass/PATHGENN): Citrate cycle (TCA cycle)
Organism: Cutibacterium avidum
12 reactions and 18 genes.
The model file names no subsystems; reactions are grouped by the subsystem or pathway that their identifiers have in BiGG, VMH, KEGG or MetaCyc, so a group may be only a fragment of its pathway.
Gene identifiers with a prefix, such as pra:PALO_03920, appear to be sequence matches in KEGG and can belong to other species.

1. Complex_II (rxn30643_c), EC 1.3.5.1
   Succinate + Q <=> QH2 + Fumarate  (cytosol)
   Genes: pra:PALO_03920 or pra:PALO_03915 or pra:PALO_06315 or pra:PALO_06320 or pra:PALO_03910 or tdf:H9L22_16675 or caba:SBC2_75270 or pra:PALO_06310

2. Fumarate Hydratase (rxn33856_c), EC 4.2.1.2
   L-Malate <=> H2O + Fumarate  (cytosol)
   Genes: pra:PALO_10845

3. Malate Dehydrogenase (Nad) (rxn34245_c), EC 1.1.1.299, 1.1.1.37
   L-Malate + NAD <=> NADH + Oxaloacetate + H+  (cytosol)
   Genes: pra:PALO_02260

4. Citrate Synthase (rxn34204_c), EC 2.3.3.1, 2.3.3.16, 2.3.3.3
   H2O + Acetyl-CoA + Oxaloacetate => Citrate + CoA + H+  (cytosol)
   Genes: pra:PALO_03980 or pra:PALO_10935

5. Aconitate Hydratase (rxn33231_c), EC 4.2.1.3, 4.2.1.4
   Citrate <=> H2O + cis-Aconitate  (cytosol)
   Genes: pra:PALO_05685

6. Aconitate Hydratase, Cytoplasmic, Putative / Citrate Hydro-Lyase/Aconitase, Putative (rxn34304_c), EC 4.2.1.3
   cis-Aconitate + H2O <=> Isocitrate  (cytosol)
   Genes: pra:PALO_05685

7. Isocitrate:Nadp+ Oxidoreductase (rxn32171_c), EC 1.1.1.42
   NADP + Isocitrate <=> NADPH + H+ + Oxalosuccinate  (cytosol)
   Genes: pra:PALO_02270

8. IDH (ambiguous) (rxn25051_c), EC 1.1.1.42, 4.1.1.-
   Oxalosuccinate + H+ => CO2 + 2-Oxoglutarate  (cytosol)
   Genes: pra:PALO_02270

9. 2-Oxoglutarate Dehydrogenase E1 Component, Putative / Oxoglutarate Decarboxylase, Putative / Alpha-Ketoglutaric Dehydrogenase, Putative (rxn31217_c), EC 1.2.4.2
   2-Oxoglutarate + TPP + H+ => 3-Carboxy-1-hydroxypropyl-ThPP + CO2  (cytosol)
   Genes: pac:PPA1261

10. 2-oxoglutarate dehydrogenase E1 component, putative / oxoglutarate decarboxylase, putative / alpha-ketoglutaric dehydrogenase, putative (rxn31243_c), EC 1.2.4.2
   3-Carboxy-1-hydroxypropyl-ThPP + Enzyme N6-(lipoyl)lysine <=> TPP + S-Succinyldihydrolipoamide-E  (cytosol)
   Genes: pac:PPA1261

11. 2-oxoacid dehydrogenase family protein (rxn31235_c), EC 2.3.1.61
   Dihydrolipoamide-E + Succinyl-CoA <=> S-Succinyldihydrolipoamide-E + CoA  (cytosol)
   Genes: pra:PALO_07345

12. Succinate Thiokinase (rxn28991_c), EC 6.2.1.5
   ATP + CoA + Succinate <=> ADP + Phosphate + Succinyl-CoA  (cytosol)
   Genes: pra:PALO_02190 or pra:PALO_02185